One subsystem of Gut microbiome atlas model msp_0562, a genome-scale metabolic model of Enorma massiliensis (metagenomic species pangenome msp_0562): 4 reactions.
The model file names no subsystems; reactions are grouped by the subsystem or pathway that their identifiers have in BiGG, VMH, KEGG or MetaCyc, so a group may be only a fragment of its pathway.

1. beta-D-Galactosyl-1,4-beta-D-glucosylceramide galactohydrolase, EC 3.2.1.23
   H2O + LacCer → beta D-Galactose + Glucocerebroside  (cytosol)

2. D-Glucosyl-N-acylsphingosine glucohydrolase, EC 3.2.1.45
   H2O + Glucocerebroside → D-Glucose + Ceramide  (cytosol)

3. Acylneuraminyl hydrolase, EC 3.2.1.18
   H2O + GM4 → Neu5Ac + Cerebroside  (cytosol)

4. Digalactosylceramide galactohydrolase, EC 3.2.1.22
   H2O + Digalactosylceramide → Galactose + Cerebroside  (cytosol)

Subsystem: Sphingolipid metabolism